One subsystem of EMBL GEMs Robinsoniella peoriensis WT, a genome-scale metabolic model of Robinsoniella peoriensis WT: 3 reactions and 4 genes.
The model file names no subsystems; reactions are grouped by the subsystem or pathway that their identifiers have in BiGG, VMH, KEGG or MetaCyc, so a group may be only a fragment of its pathway.

- ATP + CO2 + Ammonium ⇌ ADP + Carbamoyl phosphate + 2 H+ in the cytosol. Carbamate kinase (EC 2.7.2.2), encoded by WP_027293815.1.
- CO2 + 5,10-Methylenetetrahydrofolate + NADH + Ammonium → Glycine + NAD+ + 5,6,7,8-Tetrahydrofolate in the cytosol. GLYCL 2 (EC 2.1.2.10), encoded by WP_044297258.1.
- 2 H+ + 2 Nitric oxide + 2 Rubredoxin reduced → H2O + Nitrous oxide + 2 Rubredoxin oxidized in the cytosol. Nitric oxide reductase (rubredoxin), encoded by WP_027293141.1 and WP_027293956.1.

Subsystem: Nitrogen metabolism